metaCycRxns (SysBioChalmers/RAVEN): L-proline biosynthesis IV
Organism: an organism or community that the file does not name
3 reactions.

- 2-Oxoglutarate + Ornithine ⇌ 2-Oxo-5-aminovalerate + L-Glutamate. 2,5-Diaminopentanoate:2-oxoglutarate aminotransferase (EC 2.6.1.8), no gene assigned.
- 2-Oxo-5-aminovalerate → 1-Pyrroline-2-carboxylate + H+ + H2O. rxn02326, no gene assigned.
- 1-Pyrroline-2-carboxylate + NADH-P-OR-NOP + 2 H+ → NAD(P)+ + L-Proline. L-proline:NAD+ 2-oxidoreductase (EC 1.5.1.49, 1.5.1.1), no gene assigned.